One subsystem of iYO844 (felipeg210303/GEMcompare), a genome-scale metabolic model of an organism or community that the file does not name: 12 reactions and 14 genes.
The model file names no subsystems; reactions are grouped by the subsystem or pathway that their identifiers have in BiGG, VMH, KEGG or MetaCyc, so a group may be only a fragment of its pathway.

reaction | equation | compartment | EC | gene rule | PMID
aspartate kinase | asp-L + atp <-> 4pasp + adp | cytoplasm | 2.7.2.4 | BG12033 or BG10784 or BG10350 | -
aspartate-semialdehyde dehydrogenase | aspsa + nadp + pi <-> 4pasp + h + nadph | cytoplasm | 1.2.1.11 | BG10783 | -
homoserine dehydrogenase (NADPH) | hom-L + nadp <-> aspsa + h + nadph | cytoplasm | 1.1.1.3 | BG10460 | -
dihydrodipicolinate synthase | aspsa + pyr -> 23dhdp + 2 h2o + h | cytoplasm | - | BG10785 | -
dihydrodipicolinate reductase (NADPH) | 23dhdp + h + nadph -> nadp + thdp | cytoplasm | 1.3.1.26 | BG11207 | -
homoserine kinase | atp + hom-L -> adp + h + phom | cytoplasm | 2.7.1.39 | BG10462 | -
threonine synthase | h2o + phom -> pi + thr-L | cytoplasm | 4.2.3.1 | BG10461 | -
succinyl-diaminopimelate desuccinylase | h2o + sl26da -> 26dap-LL + succ | cytoplasm | 3.5.1.18 | BG12569 | -
diaminopimelate epimerase | 26dap-LL <-> 26dap-M | cytoplasm | 5.1.1.7 | BG14048 | -
diaminopimelate decarboxylase | 26dap-M + h -> co2 + lys-L | cytoplasm | 4.1.1.20 | BG10510 | -
lysine 2,3-aminomutase | lys-L <-> 36dahx | cytoplasm | 5.4.3.2 | BG13542 | -
lysine decarboxylase | h + lys-L -> 15dap + co2 | cytoplasm | 4.1.1.18 | BG10091 | -

Subsystem: Threonine and Lysine Metabolism